Metabolic pathways - Mycobacterium marinum M (part 2 of 9)
KEGG pathway mmi01100
Organism: Mycobacterium marinum M (Prokaryotes > Bacteria > Actinomycetota > Mycobacterium)
The steps and any description are KEGG's general ones. This genome's genes are matched to them by orthology.

## De novo purine biosynthesis, PRPP + glutamine => IMP (module M00048, complete in this genome)
2) 5-Phosphoribosylamine <=> 5'-Phosphoribosylglycinamide. ATP + 5-Phosphoribosylamine + Glycine <=> ADP + Orthophosphate + 5'-Phosphoribosylglycinamide (R04144, EC 6.3.4.13). Catalysed by phosphoribosylamine---glycine ligase: purD (MMAR_4924).
3) 5'-Phosphoribosylglycinamide <=> 5'-Phosphoribosyl-N-formylglycinamide. 10-Formyltetrahydrofolate + 5'-Phosphoribosylglycinamide <=> Tetrahydrofolate + 5'-Phosphoribosyl-N-formylglycinamide (R04325, EC 2.1.2.2). Catalysed by phosphoribosylglycinamide formyltransferase 1: purN (MMAR_4543). Alternatively: Formate + ATP + 5'-Phosphoribosylglycinamide <=> ADP + Orthophosphate + 5'-Phosphoribosyl-N-formylglycinamide (R06974, EC 6.3.1.21). Catalysed by phosphoribosylglycinamide formyltransferase 2: purT (MMAR_0686).
4) 5'-Phosphoribosyl-N-formylglycinamide <=> 2-(Formamido)-N1-(5'-phosphoribosyl)acetamidine. ATP + 5'-Phosphoribosyl-N-formylglycinamide + L-Glutamine + H2O <=> ADP + Orthophosphate + 2-(Formamido)-N1-(5'-phosphoribosyl)acetamidine + L-Glutamate (R04463, EC 6.3.5.3). Catalysed by phosphoribosylformylglycinamidine synthase subunit PurS: MMAR_4898; phosphoribosylformylglycinamidine synthase subunit PurQ / glutaminase: purQ (MMAR_4897); phosphoribosylformylglycinamidine synthase subunit PurL: purL (MMAR_4888).
5) 2-(Formamido)-N1-(5'-phosphoribosyl)acetamidine <=> Aminoimidazole ribotide. ATP + 2-(Formamido)-N1-(5'-phosphoribosyl)acetamidine <=> ADP + Orthophosphate + Aminoimidazole ribotide (R04208, EC 6.3.3.1). Catalysed by phosphoribosylformylglycinamidine cyclo-ligase: purM (MMAR_4880).
6) Aminoimidazole ribotide <=> 5-Carboxyamino-1-(5-phospho-D-ribosyl)imidazole. ATP + Aminoimidazole ribotide + HCO3- <=> ADP + Orthophosphate + 5-Carboxyamino-1-(5-phospho-D-ribosyl)imidazole (R07404, EC 6.3.4.18). Catalysed by 5-(carboxyamino)imidazole ribonucleotide synthase: purK (MMAR_1260).
7) 5-Carboxyamino-1-(5-phospho-D-ribosyl)imidazole <=> 1-(5-Phospho-D-ribosyl)-5-amino-4-imidazolecarboxylate (R07405, EC 5.4.99.18). Catalysed by 5-(carboxyamino)imidazole ribonucleotide mutase: purE (MMAR_1261).
8) 1-(5-Phospho-D-ribosyl)-5-amino-4-imidazolecarboxylate <=> 1-(5'-Phosphoribosyl)-5-amino-4-(N-succinocarboxamide)-imidazole. ATP + 1-(5-Phospho-D-ribosyl)-5-amino-4-imidazolecarboxylate + L-Aspartate <=> ADP + Orthophosphate + 1-(5'-Phosphoribosyl)-5-amino-4-(N-succinocarboxamide)-imidazole (R04591, EC 6.3.2.6). Catalysed by phosphoribosylaminoimidazole-succinocarboxamide synthase: purC (MMAR_4909).
9) 1-(5'-Phosphoribosyl)-5-amino-4-(N-succinocarboxamide)-imidazole <=> 1-(5'-Phosphoribosyl)-5-amino-4-imidazolecarboxamide. 1-(5'-Phosphoribosyl)-5-amino-4-(N-succinocarboxamide)-imidazole <=> Fumarate + 1-(5'-Phosphoribosyl)-5-amino-4-imidazolecarboxamide (R04559, EC 4.3.2.2). Catalysed by adenylosuccinate lyase: purB (MMAR_4916).
10) 1-(5'-Phosphoribosyl)-5-amino-4-imidazolecarboxamide <=> 1-(5'-Phosphoribosyl)-5-formamido-4-imidazolecarboxamide. 10-Formyltetrahydrofolate + 1-(5'-Phosphoribosyl)-5-amino-4-imidazolecarboxamide <=> Tetrahydrofolate + 1-(5'-Phosphoribosyl)-5-formamido-4-imidazolecarboxamide (R04560, EC 2.1.2.3). Catalysed by phosphoribosylaminoimidazolecarboxamide formyltransferase / IMP cyclohydrolase: purH (MMAR_4542).
11) 1-(5'-Phosphoribosyl)-5-formamido-4-imidazolecarboxamide <=> IMP. IMP + H2O <=> 1-(5'-Phosphoribosyl)-5-formamido-4-imidazolecarboxamide (R01127, EC 3.5.4.10). Catalysed by phosphoribosylaminoimidazolecarboxamide formyltransferase / IMP cyclohydrolase: purH.

## Pentose phosphate pathway (Pentose phosphate cycle) (module M00004, complete in this genome)
1) beta-D-Glucose 6-phosphate <=> D-Glucono-1,5-lactone 6-phosphate. beta-D-Glucose 6-phosphate + NADP+ <=> D-Glucono-1,5-lactone 6-phosphate + NADPH + H+ (R02736, EC 1.1.1.363, 1.1.1.49). Catalysed by glucose-6-phosphate 1-dehydrogenase: zwf2 (MMAR_2252), zwf1 (MMAR_4339). Alternatively: beta-D-Glucose 6-phosphate + NAD+ <=> D-Glucono-1,5-lactone 6-phosphate + NADH + H+ (R10907, EC 1.1.1.363). Catalysed by glucose-6-phosphate 1-dehydrogenase: zwf2, zwf1.
2) D-Glucono-1,5-lactone 6-phosphate <=> 6-Phospho-D-gluconate. D-Glucono-1,5-lactone 6-phosphate + H2O <=> 6-Phospho-D-gluconate (R02035, EC 3.1.1.31). Catalysed by 6-phosphogluconolactonase: devB (MMAR_2250).
3) 6-Phospho-D-gluconate <=> D-Ribulose 5-phosphate. 6-Phospho-D-gluconate + NADP+ <=> D-Ribulose 5-phosphate + CO2 + NADPH + H+ (R01528, EC 1.1.1.44). Catalysed by 6-phosphogluconate dehydrogenase: gnd1 (MMAR_2718), gnd2 (MMAR_4338). Alternatively: 6-Phospho-D-gluconate + NAD+ <=> D-Ribulose 5-phosphate + CO2 + NADH + H+ (R10221, EC 1.1.1.343). Catalysed by 6-phosphogluconate dehydrogenase: gnd1, gnd2.
4) D-Ribulose 5-phosphate <=> D-Xylulose 5-phosphate (R01529, EC 5.1.3.1). Catalysed by ribulose-phosphate 3-epimerase: rpe (MMAR_2217).
5) From the product of step 3: D-Ribulose 5-phosphate <=> D-Ribose 5-phosphate. D-Ribose 5-phosphate <=> D-Ribulose 5-phosphate (R01056, EC 5.3.1.6). Catalysed by ribose 5-phosphate isomerase B: rpiB (MMAR_3813).
6) D-Ribose 5-phosphate + D-Xylulose 5-phosphate <=> Sedoheptulose 7-phosphate + D-Glyceraldehyde 3-phosphate. Sedoheptulose 7-phosphate + D-Glyceraldehyde 3-phosphate <=> D-Ribose 5-phosphate + D-Xylulose 5-phosphate (R01641, EC 2.2.1.1). Catalysed by transketolase: tkt (MMAR_2254).
7) Sedoheptulose 7-phosphate + D-Glyceraldehyde 3-phosphate <=> D-Erythrose 4-phosphate + D-Fructose 6-phosphate (R08575, EC 2.2.1.2). Catalysed by transaldolase: tal (MMAR_2253).
8) D-Erythrose 4-phosphate + D-Xylulose 5-phosphate <=> D-Fructose 6-phosphate + D-Glyceraldehyde 3-phosphate. D-Fructose 6-phosphate + D-Glyceraldehyde 3-phosphate <=> D-Erythrose 4-phosphate + D-Xylulose 5-phosphate (R01067, EC 2.2.1.1). Catalysed by transketolase: tkt.
9) D-Fructose 6-phosphate <=> alpha-D-Glucose 6-phosphate. alpha-D-Glucose 6-phosphate <=> D-Fructose 6-phosphate (R13199, EC 5.3.1.9). Catalysed by glucose-6-phosphate isomerase: pgi (MMAR_4557).
10) alpha-D-Glucose 6-phosphate <=> beta-D-Glucose 6-phosphate (R02739, EC 5.3.1.9). Catalysed by glucose-6-phosphate isomerase: pgi.

## Valine/isoleucine biosynthesis, pyruvate => valine / 2-oxobutanoate => isoleucine (module M00019, complete in this genome)
1) Pyruvate <=> (S)-2-Acetolactate. (S)-2-Acetolactate + CO2 <=> 2 Pyruvate (R00226, EC 2.2.1.6). Catalysed by acetolactate synthase I/II/III large subunit: ilvB1_1 (MMAR_1508), ilvB1 (MMAR_1710), ilvB1_3 (MMAR_2332), ilvB1_2 (MMAR_3281), ilvX (MMAR_4997); acetolactate synthase I/III small subunit: ilvN (MMAR_1711).
2) (S)-2-Acetolactate <=> 3-Hydroxy-3-methyl-2-oxobutanoic acid (R05071, EC 1.1.1.86). Catalysed by ketol-acid reductoisomerase: ilvC (MMAR_1712).
3) 3-Hydroxy-3-methyl-2-oxobutanoic acid => (R)-2,3-Dihydroxy-3-methylbutanoate. (R)-2,3-Dihydroxy-3-methylbutanoate + NADP+ <=> 3-Hydroxy-3-methyl-2-oxobutanoic acid + NADPH + H+ (R04440, EC 1.1.1.86). Catalysed by ketol-acid reductoisomerase: ilvC.
Alternative to steps 2-3: (S)-2-Acetolactate => (R)-2,3-Dihydroxy-3-methylbutanoate. (R)-2,3-Dihydroxy-3-methylbutanoate + NADP+ <=> (S)-2-Acetolactate + NADPH + H+ (R04439, EC 1.1.1.86). Catalysed by ketol-acid reductoisomerase: ilvC.
4) (R)-2,3-Dihydroxy-3-methylbutanoate <=> 3-Methyl-2-oxobutanoic acid. (R)-2,3-Dihydroxy-3-methylbutanoate <=> 3-Methyl-2-oxobutanoic acid + H2O (R04441, EC 4.2.1.9). Catalysed by dihydroxy-acid dehydratase: ilvD (MMAR_0432).
5) 3-Methyl-2-oxobutanoic acid <=> L-Valine. L-Valine + 2-Oxoglutarate <=> 3-Methyl-2-oxobutanoic acid + L-Glutamate (R01214, EC 2.6.1.42). Catalysed by branched-chain amino acid aminotransferase: ilvE (MMAR_3255).
6) New starting compound: 2-Oxobutanoate <=> (S)-2-Aceto-2-hydroxybutanoate. Pyruvate + 2-Oxobutanoate <=> (S)-2-Aceto-2-hydroxybutanoate + CO2 (R08648, EC 2.2.1.6). Catalysed by acetolactate synthase I/II/III large subunit: ilvB1_1, ilvB1, ilvB1_3, ilvB1_2, ilvX; acetolactate synthase I/III small subunit: ilvN.
7) (S)-2-Aceto-2-hydroxybutanoate <=> (R)-3-Hydroxy-3-methyl-2-oxopentanoate (R05069, EC 1.1.1.86). Catalysed by ketol-acid reductoisomerase: ilvC.
8) (R)-3-Hydroxy-3-methyl-2-oxopentanoate => (R)-2,3-Dihydroxy-3-methylpentanoate. (R)-2,3-Dihydroxy-3-methylpentanoate + NADP+ <=> (R)-3-Hydroxy-3-methyl-2-oxopentanoate + NADPH + H+ (R05068, EC 1.1.1.86). Catalysed by ketol-acid reductoisomerase: ilvC.
9) (R)-2,3-Dihydroxy-3-methylpentanoate <=> (S)-3-Methyl-2-oxopentanoic acid. (R)-2,3-Dihydroxy-3-methylpentanoate <=> (S)-3-Methyl-2-oxopentanoic acid + H2O (R05070, EC 4.2.1.9). Catalysed by dihydroxy-acid dehydratase: ilvD.
10) (S)-3-Methyl-2-oxopentanoic acid <=> L-Isoleucine. L-Isoleucine + 2-Oxoglutarate <=> (S)-3-Methyl-2-oxopentanoic acid + L-Glutamate (R02199, EC 2.6.1.42). Catalysed by branched-chain amino acid aminotransferase: ilvE.

## Glycolysis (Embden-Meyerhof pathway), glucose => pyruvate (module M00001, complete in this genome)
1) alpha-D-Glucose <=> alpha-D-Glucose 6-phosphate. ATP + alpha-D-Glucose <=> ADP + alpha-D-Glucose 6-phosphate (R01786, EC 2.7.1.2). Catalysed by glucokinase: MMAR_0987. Alternatively: Polyphosphate + alpha-D-Glucose <=> Polyphosphate + alpha-D-Glucose 6-phosphate (R02189, EC 2.7.1.63). Catalysed by polyphosphate glucokinase: ppgK (MMAR_2012).
2) alpha-D-Glucose 6-phosphate <=> D-Fructose 6-phosphate. Reaction R13199 (pgi), as in step 9 of module M00004.
3) D-Fructose 6-phosphate <=> D-Fructose 1,6-bisphosphate. ATP + D-Fructose 6-phosphate <=> ADP + D-Fructose 1,6-bisphosphate (R00756, EC 2.7.1.11). Catalysed by 6-phosphofructokinase 2: pfkB_1 (MMAR_3482); ATP-dependent phosphofructokinase / diphosphate-dependent phosphofructokinase: pfkA (MMAR_1703), pfkA_1 (MMAR_3411).
4) D-Fructose 1,6-bisphosphate <=> Glycerone phosphate + D-Glyceraldehyde 3-phosphate (R01068, EC 4.1.2.13). Catalysed by fructose-bisphosphate aldolase, class II: fba (MMAR_0669).
5) Glycerone phosphate <=> D-Glyceraldehyde 3-phosphate. D-Glyceraldehyde 3-phosphate <=> Glycerone phosphate (R01015, EC 5.3.1.1). Catalysed by triosephosphate isomerase (TIM): tpi (MMAR_2241).
6) D-Glyceraldehyde 3-phosphate <=> 3-Phospho-D-glyceroyl phosphate. D-Glyceraldehyde 3-phosphate + Orthophosphate + NAD+ <=> 3-Phospho-D-glyceroyl phosphate + NADH + H+ (R01061, EC 1.2.1.12). Catalysed by glyceraldehyde 3-phosphate dehydrogenase (phosphorylating): gap (MMAR_2239).
7) 3-Phospho-D-glyceroyl phosphate <=> 3-Phospho-D-glycerate. ATP + 3-Phospho-D-glycerate <=> ADP + 3-Phospho-D-glyceroyl phosphate (R01512, EC 2.7.2.3). Catalysed by phosphoglycerate kinase: pgk (MMAR_2240).
8) 3-Phospho-D-glycerate <=> 2-Phospho-D-glycerate. 2-Phospho-D-glycerate <=> 3-Phospho-D-glycerate (R01518, EC 5.4.2.11). Catalysed by 2,3-bisphosphoglycerate-dependent phosphoglycerate mutase: gpm1 (MMAR_0814).
9) 2-Phospho-D-glycerate <=> Phosphoenolpyruvate. 2-Phospho-D-glycerate <=> Phosphoenolpyruvate + H2O (R00658, EC 4.2.1.11). Catalysed by enolase 1/2/3: eno (MMAR_4462).
10) Phosphoenolpyruvate <=> Pyruvate. ATP + Pyruvate <=> ADP + Phosphoenolpyruvate (R00200, EC 2.7.1.40). Catalysed by pyruvate kinase: pykA (MMAR_2420).

## Histidine biosynthesis, PRPP => histidine (module M00026, complete in this genome)
1) 5-Phospho-alpha-D-ribose 1-diphosphate <=> 1-(5-Phospho-D-ribosyl)-ATP. 1-(5-Phospho-D-ribosyl)-ATP + Diphosphate <=> ATP + 5-Phospho-alpha-D-ribose 1-diphosphate (R01071, EC 2.4.2.17). Catalysed by ATP phosphoribosyltransferase: hisG (MMAR_3103).
2) 1-(5-Phospho-D-ribosyl)-ATP <=> Phosphoribosyl-AMP. 1-(5-Phospho-D-ribosyl)-ATP + H2O <=> Phosphoribosyl-AMP + Diphosphate (R04035, EC 3.6.1.31). Catalysed by phosphoribosyl-ATP pyrophosphohydrolase: hisE (MMAR_3104).
3) Phosphoribosyl-AMP <=> 5-(5-Phospho-D-ribosylaminoformimino)-1-(5-phosphoribosyl)-imidazole-4-carboxamide. Phosphoribosyl-AMP + H2O <=> 5-(5-Phospho-D-ribosylaminoformimino)-1-(5-phosphoribosyl)-imidazole-4-carboxamide (R04037, EC 3.5.4.19). Catalysed by phosphoribosyl-AMP cyclohydrolase: hisI (MMAR_2402).
4) 5-(5-Phospho-D-ribosylaminoformimino)-1-(5-phosphoribosyl)-imidazole-4-carboxamide <=> N-(5'-Phospho-D-1'-ribulosylformimino)-5-amino-1-(5''-phospho-D-ribosyl)-4-imidazolecarboxamide (R04640, EC 5.3.1.16). Catalysed by phosphoribosyl isomerase A: hisA (MMAR_2399).
5) N-(5'-Phospho-D-1'-ribulosylformimino)-5-amino-1-(5''-phospho-D-ribosyl)-4-imidazolecarboxamide <=> D-erythro-1-(Imidazol-4-yl)glycerol 3-phosphate. N-(5'-Phospho-D-1'-ribulosylformimino)-5-amino-1-(5''-phospho-D-ribosyl)-4-imidazolecarboxamide + L-Glutamine <=> D-erythro-1-(Imidazol-4-yl)glycerol 3-phosphate + 1-(5'-Phosphoribosyl)-5-amino-4-imidazolecarboxamide + L-Glutamate (R04558, EC 4.3.2.10). Catalysed by imidazole glycerol-phosphate synthase subunit HisF: hisF (MMAR_2401); imidazole glycerol-phosphate synthase subunit HisH: hisH (MMAR_2398).
6) D-erythro-1-(Imidazol-4-yl)glycerol 3-phosphate <=> 3-(Imidazol-4-yl)-2-oxopropyl phosphate. D-erythro-1-(Imidazol-4-yl)glycerol 3-phosphate <=> 3-(Imidazol-4-yl)-2-oxopropyl phosphate + H2O (R03457, EC 4.2.1.19). Catalysed by imidazoleglycerol-phosphate dehydratase: hisB (MMAR_2397).
7) 3-(Imidazol-4-yl)-2-oxopropyl phosphate <=> L-Histidinol phosphate. L-Histidinol phosphate + 2-Oxoglutarate <=> 3-(Imidazol-4-yl)-2-oxopropyl phosphate + L-Glutamate (R03243, EC 2.6.1.9). Catalysed by histidinol-phosphate aminotransferase: hisC1 (MMAR_2396), cobC (MMAR_3307), hisC2 (MMAR_5326).
8) L-Histidinol phosphate <=> L-Histidinol. L-Histidinol phosphate + H2O <=> L-Histidinol + Orthophosphate (R03013, EC 3.1.3.15). Catalysed by histidinol-phosphatase: MMAR_1511.
9) L-Histidinol <=> L-Histidinal. L-Histidinol + NAD+ <=> L-Histidinal + NADH + H+ (R03012, EC 1.1.1.23). Catalysed by histidinol dehydrogenase: hisD (MMAR_2395).
10) L-Histidinal <=> L-Histidine. L-Histidinal + H2O + NAD+ <=> L-Histidine + NADH + H+ (R01163, EC 1.1.1.23). Catalysed by histidinol dehydrogenase: hisD.

## Lysine biosynthesis, succinyl-DAP pathway, aspartate => lysine (module M00016, complete in this genome)
1) L-Aspartate <=> 4-Phospho-L-aspartate. ATP + L-Aspartate <=> ADP + 4-Phospho-L-aspartate (R00480, EC 2.7.2.4). Catalysed by aspartate kinase: ask (MMAR_5222).
2) 4-Phospho-L-aspartate <=> L-Aspartate 4-semialdehyde. L-Aspartate 4-semialdehyde + Orthophosphate + NADP+ <=> 4-Phospho-L-aspartate + NADPH + H+ (R02291, EC 1.2.1.11). Catalysed by aspartate-semialdehyde dehydrogenase: asd (MMAR_5221).
3) L-Aspartate 4-semialdehyde <=> (2S,4S)-4-Hydroxy-2,3,4,5-tetrahydrodipicolinate. L-Aspartate 4-semialdehyde + Pyruvate <=> (2S,4S)-4-Hydroxy-2,3,4,5-tetrahydrodipicolinate + H2O (R10147, EC 4.3.3.7). Catalysed by 4-hydroxy-tetrahydrodipicolinate synthase: dapA (MMAR_1962), dapA_1 (MMAR_2154).
4) (2S,4S)-4-Hydroxy-2,3,4,5-tetrahydrodipicolinate <=> 2,3,4,5-Tetrahydrodipicolinate. 2,3,4,5-Tetrahydrodipicolinate + NAD+ + H2O <=> (2S,4S)-4-Hydroxy-2,3,4,5-tetrahydrodipicolinate + NADH + H+ (R04198, EC 1.17.1.8). Catalysed by 4-hydroxy-tetrahydrodipicolinate reductase: MMAR_1936, dapB (MMAR_1938). Alternatively: 2,3,4,5-Tetrahydrodipicolinate + NADP+ + H2O <=> (2S,4S)-4-Hydroxy-2,3,4,5-tetrahydrodipicolinate + NADPH + H+ (R04199, EC 1.17.1.8). Catalysed by 4-hydroxy-tetrahydrodipicolinate reductase: MMAR_1936, dapB.
5) 2,3,4,5-Tetrahydrodipicolinate <=> N-Succinyl-2-L-amino-6-oxoheptanedioate. Succinyl-CoA + 2,3,4,5-Tetrahydrodipicolinate + H2O <=> CoA + N-Succinyl-2-L-amino-6-oxoheptanedioate (R04365, EC 2.3.1.117). Catalysed by 2,3,4,5-tetrahydropyridine-2,6-dicarboxylate N-succinyltransferase: MMAR_4236.
6) N-Succinyl-2-L-amino-6-oxoheptanedioate <=> N-Succinyl-LL-2,6-diaminoheptanedioate. N-Succinyl-LL-2,6-diaminoheptanedioate + 2-Oxoglutarate <=> N-Succinyl-2-L-amino-6-oxoheptanedioate + L-Glutamate (R04475, EC 2.6.1.17). Catalysed by acetylornithine/N-succinyldiaminopimelate aminotransferase: argD (MMAR_2465); N-succinyldiaminopimelate aminotransferase: MMAR_4678.
7) N-Succinyl-LL-2,6-diaminoheptanedioate <=> LL-2,6-Diaminoheptanedioate. N-Succinyl-LL-2,6-diaminoheptanedioate + H2O <=> Succinate + LL-2,6-Diaminoheptanedioate (R02734, EC 3.5.1.18). Catalysed by succinyl-diaminopimelate desuccinylase: dapE (MMAR_4235).
8) LL-2,6-Diaminoheptanedioate <=> meso-2,6-Diaminoheptanedioate (R02735, EC 5.1.1.7). Catalysed by diaminopimelate epimerase: dapF (MMAR_1987).
9) meso-2,6-Diaminoheptanedioate <=> L-Lysine. meso-2,6-Diaminoheptanedioate <=> L-Lysine + CO2 (R00451, EC 4.1.1.20). Catalysed by diaminopimelate decarboxylase: lysA (MMAR_4104).

## Methionine biosynthesis, aspartate => homoserine => methionine (module M00017, complete in this genome)
1) L-Aspartate <=> 4-Phospho-L-aspartate. Reaction R00480 (ask), as in step 1 of module M00016.
2) 4-Phospho-L-aspartate <=> L-Aspartate 4-semialdehyde. Reaction R02291 (asd), as in step 2 of module M00016.
3) L-Aspartate 4-semialdehyde <=> L-Homoserine. L-Homoserine + NAD+ <=> L-Aspartate 4-semialdehyde + NADH + H+ (R01773, EC 1.1.1.3). Catalysed by homoserine dehydrogenase: thrA (MMAR_4103). Alternatively: L-Homoserine + NADP+ <=> L-Aspartate 4-semialdehyde + NADPH + H+ (R01775, EC 1.1.1.3). Catalysed by homoserine dehydrogenase: thrA.
4) L-Homoserine <=> O-Succinyl-L-homoserine. Succinyl-CoA + L-Homoserine <=> CoA + O-Succinyl-L-homoserine (R01777, EC 2.3.1.46). Catalysed by homoserine O-acetyltransferase/O-succinyltransferase: metA (MMAR_1184).
5) O-Succinyl-L-homoserine <=> L-Cystathionine. O-Succinyl-L-homoserine + L-Cysteine <=> L-Cystathionine + Succinate (R03260, EC 2.5.1.48). Catalysed by cystathionine gamma-synthase: metB (MMAR_4388).
6) From the product of step 3: L-Homoserine <=> O-Phospho-L-homoserine. ATP + L-Homoserine <=> ADP + O-Phospho-L-homoserine (R01771, EC 2.7.1.39). Catalysed by homoserine kinase: thrB (MMAR_4101).
7) O-Phospho-L-homoserine <=> L-Cystathionine. Reaction R13363. No gene is listed for this step.
8) L-Cystathionine <=> L-Homocysteine. L-Cystathionine + H2O <=> L-Homocysteine + Ammonia + Pyruvate (R01286, EC 4.4.1.13). Catalysed by cysteine-S-conjugate beta-lyase: MMAR_3453.
9) L-Homocysteine <=> L-Methionine. 5-Methyltetrahydrofolate + L-Homocysteine <=> Tetrahydrofolate + L-Methionine (R00946, EC 2.1.1.13). Catalysed by 5-methyltetrahydrofolate--homocysteine methyltransferase: metH (MMAR_4825). Alternatively: 5-Methyltetrahydropteroyltri-L-glutamate + L-Homocysteine <=> Tetrahydropteroyltri-L-glutamate + L-Methionine (R04405, EC 2.1.1.14). Catalysed by 5-methyltetrahydropteroyltriglutamate--homocysteine methyltransferase: metE (MMAR_4328).

## Cobalamin biosynthesis, cobyrinate a,c-diamide => cobalamin (module M00122, complete in this genome)
1) Cob(II)yrinate a,c diamide <=> Adenosyl cobyrinate a,c diamide. 2 ATP + 2 Cob(II)yrinate a,c diamide + [Reduced NADPH---hemoprotein reductase] <=> 2 Triphosphate + 2 Adenosyl cobyrinate a,c diamide + [Oxidized NADPH---hemoprotein reductase] (R12184, EC 2.5.1.17). Catalysed by cob(I)alamin adenosyltransferase: MMAR_4084; cob(I)alamin adenosyltransferase: cobO (MMAR_1884).
2) Adenosyl cobyrinate a,c diamide <=> Adenosyl cobyrinate hexaamide. Adenosyl cobyrinate a,c diamide + 4 L-Glutamine + 4 ATP + 4 H2O <=> Adenosyl cobyrinate hexaamide + 4 L-Glutamate + 4 Orthophosphate + 4 ADP (R05225, EC 6.3.5.10). Catalysed by adenosylcobyric acid synthase: cobQ1 (MMAR_3838).
3) Adenosyl cobyrinate hexaamide <=> Adenosyl cobinamide. ATP + Adenosyl cobyrinate hexaamide + (R)-1-Aminopropan-2-ol <=> ADP + Orthophosphate + Adenosyl cobinamide (R07302, EC 6.3.1.10). Catalysed by adenosylcobinamide-phosphate synthase: cobD (MMAR_3311).
4) Adenosyl cobinamide <=> Adenosyl cobinamide phosphate. Adenosyl cobinamide + ATP <=> Adenosyl cobinamide phosphate + ADP (R05221, EC 2.7.1.156). Catalysed by adenosylcobinamide kinase / adenosylcobinamide-phosphate guanylyltransferase: cobU (MMAR_3251). Alternatively: Adenosyl cobinamide + GTP <=> Adenosyl cobinamide phosphate + GDP (R06558, EC 2.7.1.156). Catalysed by adenosylcobinamide kinase / adenosylcobinamide-phosphate guanylyltransferase: cobU.
Alternative to steps 3-4: Adenosyl cobyrinate hexaamide <=> Adenosyl cobinamide phosphate. Adenosyl cobyrinate hexaamide + D-1-Aminopropan-2-ol O-phosphate + ATP <=> Adenosyl cobinamide phosphate + ADP + Orthophosphate (R06529, EC 6.3.1.10). Catalysed by adenosylcobinamide-phosphate synthase: cobD.
5) Adenosyl cobinamide phosphate <=> Adenosine-GDP-cobinamide. Adenosyl cobinamide phosphate + GTP <=> Adenosine-GDP-cobinamide + Diphosphate (R05222, EC 2.7.7.62). Catalysed by adenosylcobinamide kinase / adenosylcobinamide-phosphate guanylyltransferase: cobU.
6) New starting compound: Dimethylbenzimidazole <=> N1-(5-Phospho-alpha-D-ribosyl)-5,6-dimethylbenzimidazole. Nicotinate D-ribonucleotide + Dimethylbenzimidazole <=> Nicotinate + N1-(5-Phospho-alpha-D-ribosyl)-5,6-dimethylbenzimidazole + H+ (R04148, EC 2.4.2.21). Catalysed by nicotinate-nucleotide--dimethylbenzimidazole phosphoribosyltransferase: cobT (MMAR_3252).
7) N1-(5-Phospho-alpha-D-ribosyl)-5,6-dimethylbenzimidazole <=> alpha-Ribazole. N1-(5-Phospho-alpha-D-ribosyl)-5,6-dimethylbenzimidazole + H2O <=> alpha-Ribazole + Orthophosphate (R04594, EC 3.1.3.73). Catalysed by ribonuclease H / adenosylcobalamin/alpha-ribazole phosphatase: MMAR_3304.
8) Adenosine-GDP-cobinamide + alpha-Ribazole <=> Cobamide coenzyme. Cobamide coenzyme + GMP <=> Adenosine-GDP-cobinamide + alpha-Ribazole (R05223, EC 2.7.8.26). Catalysed by adenosylcobinamide-GDP ribazoletransferase: cobS (MMAR_3253).

## Gluconeogenesis, oxaloacetate => fructose-6P (module M00003, complete in this genome)
1) Oxaloacetate <=> Phosphoenolpyruvate. GTP + Oxaloacetate <=> GDP + Phosphoenolpyruvate + CO2 (R00431, EC 4.1.1.32). Catalysed by phosphoenolpyruvate carboxykinase (GTP): pckA (MMAR_0451). Alternatively: ITP + Oxaloacetate <=> IDP + Phosphoenolpyruvate + CO2 (R00726, EC 4.1.1.32). Catalysed by phosphoenolpyruvate carboxykinase (GTP): pckA.
2) Phosphoenolpyruvate <=> 2-Phospho-D-glycerate. Reaction R00658 (eno), as in step 9 of module M00001.
3) 2-Phospho-D-glycerate <=> 3-Phospho-D-glycerate. Reaction R01518 (gpm1), as in step 8 of module M00001.
4) 3-Phospho-D-glycerate <=> 3-Phospho-D-glyceroyl phosphate. Reaction R01512 (pgk), as in step 7 of module M00001.
5) 3-Phospho-D-glyceroyl phosphate <=> D-Glyceraldehyde 3-phosphate. Reaction R01061 (gap), as in step 6 of module M00001.
6) D-Glyceraldehyde 3-phosphate <=> Glycerone phosphate. Reaction R01015 (tpi), as in step 5 of module M00001.
7) Glycerone phosphate + D-Glyceraldehyde 3-phosphate <=> D-Fructose 1,6-bisphosphate. Reaction R01068 (fba), as in step 4 of module M00001.
8) D-Fructose 1,6-bisphosphate <=> D-Fructose 6-phosphate. D-Fructose 1,6-bisphosphate + H2O <=> D-Fructose 6-phosphate + Orthophosphate (R00762, EC 3.1.3.11). Catalysed by fructose-1,6-bisphosphatase II: glpX (MMAR_4367); fructose-bisphosphatase: gpm2 (MMAR_1343).

## C5 isoprenoid biosynthesis, non-mevalonate pathway (module M00096, complete in this genome)
1) D-Glyceraldehyde 3-phosphate + Pyruvate <=> 1-Deoxy-D-xylulose 5-phosphate. Pyruvate + D-Glyceraldehyde 3-phosphate <=> 1-Deoxy-D-xylulose 5-phosphate + CO2 (R05636, EC 2.2.1.7). Catalysed by 1-deoxy-D-xylulose-5-phosphate synthase: dxs2 (MMAR_0276), dxs1 (MMAR_2032).
2) 1-Deoxy-D-xylulose 5-phosphate <=> 2-C-Methyl-D-erythritol 4-phosphate. 2-C-Methyl-D-erythritol 4-phosphate + NADP+ <=> 1-Deoxy-D-xylulose 5-phosphate + NADPH + H+ (R05688, EC 1.1.1.267). Catalysed by 1-deoxy-D-xylulose-5-phosphate reductoisomerase: dxr (MMAR_1836).
3) 2-C-Methyl-D-erythritol 4-phosphate <=> 4-(Cytidine 5'-diphospho)-2-C-methyl-D-erythritol. 2-C-Methyl-D-erythritol 4-phosphate + CTP <=> 4-(Cytidine 5'-diphospho)-2-C-methyl-D-erythritol + Diphosphate (R05633, EC 2.7.7.60). Catalysed by 2-C-methyl-D-erythritol 4-phosphate cytidylyltransferase: ispD (MMAR_5082).
4) 4-(Cytidine 5'-diphospho)-2-C-methyl-D-erythritol <=> 2-Phospho-4-(cytidine 5'-diphospho)-2-C-methyl-D-erythritol. 4-(Cytidine 5'-diphospho)-2-C-methyl-D-erythritol + ATP <=> 2-Phospho-4-(cytidine 5'-diphospho)-2-C-methyl-D-erythritol + ADP (R05634, EC 2.7.1.148). Catalysed by 4-diphosphocytidyl-2-C-methyl-D-erythritol kinase: ispE (MMAR_4477).
5) 2-Phospho-4-(cytidine 5'-diphospho)-2-C-methyl-D-erythritol <=> 2-C-Methyl-D-erythritol 2,4-cyclodiphosphate. 2-Phospho-4-(cytidine 5'-diphospho)-2-C-methyl-D-erythritol <=> 2-C-Methyl-D-erythritol 2,4-cyclodiphosphate + CMP (R05637, EC 4.6.1.12). Catalysed by 2-C-methyl-D-erythritol 2,4-cyclodiphosphate synthase: ispF (MMAR_5081).
6) 2-C-Methyl-D-erythritol 2,4-cyclodiphosphate <=> 1-Hydroxy-2-methyl-2-butenyl 4-diphosphate. 2-C-Methyl-D-erythritol 2,4-cyclodiphosphate + 2 Reduced ferredoxin <=> 1-Hydroxy-2-methyl-2-butenyl 4-diphosphate + H2O + 2 Oxidized ferredoxin (R08689, EC 1.17.7.1). Catalysed by (E)-4-hydroxy-3-methylbut-2-enyl-diphosphate synthase: gcpE_2 (MMAR_0275), ispG (MMAR_1838). Alternatively: 1-Hydroxy-2-methyl-2-butenyl 4-diphosphate + H2O + Oxidized flavodoxin <=> 2-C-Methyl-D-erythritol 2,4-cyclodiphosphate + Reduced flavodoxin (R10859, EC 1.17.7.3). Catalysed by (E)-4-hydroxy-3-methylbut-2-enyl-diphosphate synthase: gcpE_2, ispG.
7) 1-Hydroxy-2-methyl-2-butenyl 4-diphosphate <=> Isopentenyl diphosphate. 1-Hydroxy-2-methyl-2-butenyl 4-diphosphate + 2 Reduced ferredoxin + 2 H+ <=> Isopentenyl diphosphate + 2 Oxidized ferredoxin + H2O (R05884, EC 1.17.7.4). Catalysed by 4-hydroxy-3-methylbut-2-en-1-yl diphosphate reductase: lytB2 (MMAR_0277), ispH (MMAR_4355).
8) Isopentenyl diphosphate <=> Dimethylallyl diphosphate (R01123, EC 5.3.3.2). Catalysed by isopentenyl-diphosphate Delta-isomerase: idi (MMAR_3218), idi2 (MMAR_4812).

## Heme biosynthesis, bacteria, glutamyl-tRNA => coproporphyrin III => heme (module M00926, complete in this genome)
1) L-Glutamyl-tRNA(Glu) <=> (S)-4-Amino-5-oxopentanoate. L-Glutamyl-tRNA(Glu) + NADPH + H+ <=> (S)-4-Amino-5-oxopentanoate + tRNA(Glu) + NADP+ (R04109, EC 1.2.1.70). Catalysed by glutamyl-tRNA reductase: hemA (MMAR_0842).
2) (S)-4-Amino-5-oxopentanoate <=> 5-Aminolevulinate. 5-Aminolevulinate <=> (S)-4-Amino-5-oxopentanoate (R02272, EC 5.4.3.8). Catalysed by glutamate-1-semialdehyde 2,1-aminomutase: hemL (MMAR_0870).
3) 5-Aminolevulinate <=> Porphobilinogen. 2 5-Aminolevulinate <=> Porphobilinogen + 2 H2O (R00036, EC 4.2.1.24). Catalysed by porphobilinogen synthase: hemB (MMAR_0845).
4) Porphobilinogen <=> Hydroxymethylbilane. 4 Porphobilinogen + H2O <=> Hydroxymethylbilane + 4 Ammonia (R00084, EC 2.5.1.61). Catalysed by hydroxymethylbilane synthase: hemC (MMAR_0843).
5) Hydroxymethylbilane <=> Uroporphyrinogen III. Hydroxymethylbilane <=> Uroporphyrinogen III + H2O (R03165, EC 4.2.1.75). Catalysed by uroporphyrinogen-III synthase: MMAR_0520; uroporphyrinogen III methyltransferase / synthase: hemD (MMAR_0844).
6) Uroporphyrinogen III <=> Coproporphyrinogen III. Uroporphyrinogen III <=> Coproporphyrinogen III + 4 CO2 (R03197, EC 4.1.1.37). Catalysed by uroporphyrinogen decarboxylase: hemE (MMAR_2038).
7) Coproporphyrinogen III <=> Coproporphyrin III. Coproporphyrinogen III + 3 Oxygen <=> Coproporphyrin III + 3 Hydrogen peroxide (R04178, EC 1.3.3.15). Catalysed by protoporphyrinogen/coproporphyrinogen III oxidase: hemY (MMAR_2039).
8) Coproporphyrin III <=> Fe-coproporphyrin III. Fe-coproporphyrin III + 2 H+ <=> Coproporphyrin III + Fe2+ (R11329, EC 4.99.1.9). Catalysed by protoporphyrin/coproporphyrin ferrochelatase: hemZ (MMAR_2291).
9) Fe-coproporphyrin III <=> Heme. Fe-coproporphyrin III + 2 Hydrogen peroxide <=> Heme + 2 CO2 + 4 H2O (R11522, EC 1.3.98.5). Catalysed by hydrogen peroxide-dependent heme synthase: MMAR_2040.

## Deoxyribonucleotide biosynthesis, ADP/GDP/CDP/UDP => dATP/dGTP/dCTP/dUTP (module M00053, complete in this genome)
1) ADP <=> dADP. dADP + Thioredoxin disulfide + H2O <=> Thioredoxin + ADP (R02017, EC 1.17.4.1). Catalysed by ribonucleoside-diphosphate reductase alpha chain: nrdE (MMAR_1642); ribonucleoside-diphosphate reductase beta chain: nrdF2 (MMAR_1647).
2) dADP <=> dATP. ATP + dADP <=> ADP + dATP (R01137, EC 2.7.4.6). Catalysed by nucleoside-diphosphate kinase: ndkA (MMAR_3769).
3) New starting compound: GDP <=> dGDP. dGDP + Thioredoxin disulfide + H2O <=> GDP + Thioredoxin (R02019, EC 1.17.4.1). Catalysed by ribonucleoside-diphosphate reductase alpha chain: nrdE; ribonucleoside-diphosphate reductase beta chain: nrdF2.
4) dGDP <=> dGTP. ATP + dGDP <=> ADP + dGTP (R01857, EC 2.7.4.6). Catalysed by nucleoside-diphosphate kinase: ndkA.
5) New starting compound: CDP <=> dCDP. dCDP + Thioredoxin disulfide + H2O <=> Thioredoxin + CDP (R02024, EC 1.17.4.1). Catalysed by ribonucleoside-diphosphate reductase alpha chain: nrdE; ribonucleoside-diphosphate reductase beta chain: nrdF2.
6) dCDP <=> dCTP. ATP + dCDP <=> ADP + dCTP (R02326, EC 2.7.4.6). Catalysed by nucleoside-diphosphate kinase: ndkA.
7) New starting compound: UDP <=> dUDP. dUDP + Thioredoxin disulfide + H2O <=> Thioredoxin + UDP (R02018, EC 1.17.4.1). Catalysed by ribonucleoside-diphosphate reductase alpha chain: nrdE; ribonucleoside-diphosphate reductase beta chain: nrdF2.
8) dUDP <=> dUTP. ATP + dUDP <=> ADP + dUTP (R02331, EC 2.7.4.6). Catalysed by nucleoside-diphosphate kinase: ndkA.

## Siroheme biosynthesis, glutamyl-tRNA => siroheme (module M00846, complete in this genome)
1) L-Glutamyl-tRNA(Glu) <=> (S)-4-Amino-5-oxopentanoate. Reaction R04109 (hemA), as in step 1 of module M00926.
2) (S)-4-Amino-5-oxopentanoate <=> 5-Aminolevulinate. Reaction R02272 (hemL), as in step 2 of module M00926.
3) 5-Aminolevulinate <=> Porphobilinogen. Reaction R00036 (hemB), as in step 3 of module M00926.
4) Porphobilinogen <=> Hydroxymethylbilane. Reaction R00084 (hemC), as in step 4 of module M00926.
5) Hydroxymethylbilane <=> Uroporphyrinogen III. Reaction R03165 (MMAR_0520, hemD), as in step 5 of module M00926.
6) Uroporphyrinogen III <=> Precorrin 2. 2 S-Adenosyl-L-methionine + Uroporphyrinogen III <=> 2 S-Adenosyl-L-homocysteine + Precorrin 2 (R03194, EC 2.1.1.107). Catalysed by uroporphyrin-III C-methyltransferase / precorrin-2 dehydrogenase / sirohydrochlorin ferrochelatase: cysG (MMAR_1886); uroporphyrinogen III methyltransferase / synthase: hemD.
